One subsystem of AOryzifermentans (Anna-cell/mimeco), a genome-scale metabolic model of an organism or community that the file does not name: 5 reactions and 9 genes.

1. Succinate-semialdehyde:NADP+ oxidoreductase, EC 1.2.1.79
   H2O + NADP + 4-Oxobutanoate => 2 H+ + NADPH + Succinate  (cytosol)
   Genes: WP_006116615.1 or WP_063353568.1 or WP_089179393.1 or WP_089179402.1 or WP_089179531.1
   KEGG R00714; MetaNetX MNXR104541

2. 2,5-dihydroxypyridine:oxygen 5,6-oxidoreductase, EC 1.13.11.9
   O2 + 2,5-Dihydroxypyridine => H+ + N-Formyl maleamic acid  (cytosol)
   Genes: WP_089179666.1
   KEGG R09125; MetaNetX MNXR103381

3. N-formylmaleamic acid amidohydrolase, EC 3.5.1.106
   H2O + N-Formyl maleamic acid => H+ + Formate + Maleamate  (cytosol)
   Genes: WP_089179664.1
   KEGG R09126; MetaNetX MNXR101944

4. maleamate amidohydrolase, EC 3.5.1.107
   H2O + Maleamate => NH3 + Maleate  (cytosol)
   Genes: WP_089179665.1
   KEGG R03540; MetaNetX MNXR101345

5. Maleate cis-trans-isomerase, EC 5.2.1.1
   Maleate <=> Fumarate  (cytosol)
   Genes: WP_089179663.1
   KEGG R01087; MetaNetX MNXR101342

Genes: WP_006116615.1, WP_063353568.1, WP_089179393.1, WP_089179402.1, WP_089179531.1, WP_089179663.1, WP_089179665.1, WP_089179664.1, WP_089179666.1

Subsystem: nicotine degradation II (pyrrolidine pathway)